Generated by homology with MetaCyc database (JunGeng/Microbiota-D3): 2-carboxy-1,4-naphthoquinol biosynthesis
Organism: Bacteroides thetaiotaomicron
3 reactions and 3 genes.

1. isochorismate synthase;vibriobactin-specific isochorismate synthase (ISOCHORSYN-RXN), EC 5.4.4.2
   chorismate <-> isochorismate  (system)
   Genes: NP_813611.1

2. 2-succinyl-6-hydroxy-2,4-cyclohexadiene-1-carboxylate synthase;2-succinyl-5-enolpyruvyl-6-hydroxy-3-cyclohexene-1-carboxylate synthase (2.5.1.64-RXN), EC 2.2.1.9
   2-oxoglutarate + isochorismate + H+ -> CO2 + 2-succinyl-5-enolpyruvoyl-6-hydroxy-3-cyclohexene-1-carboxylate  (system)
   Genes: NP_813612.1

3. 1,4-dihydroxy-2-naphthoyl-CoA synthase (NAPHTHOATE-SYN-RXN), EC 4.1.3.36
   4-(2'-carboxyphenyl)-4-oxobutyryl-CoA + H+ -> 1,4-dihydroxy-2-naphthoyl-CoA + H2O  (system)
   Genes: NP_813613.1